Organism: Homo sapiens

## Associated metabolites
PE(18:2(9Z,12Z)/15:0); PE(18:2(9Z,12Z)/16:0); PE(18:2(9Z,12Z)/16:1(9Z)); PE(18:2(9Z,12Z)/18:0); PE(18:2(9Z,12Z)/18:1(11Z)); PE(18:2(9Z,12Z)/18:1(9Z)); PE(18:2(9Z,12Z)/18:2(9Z,12Z)); PE(18:2(9Z,12Z)/18:3(6Z,9Z,12Z)); PE(18:2(9Z,12Z)/18:3(9Z,12Z,15Z)); PE(18:2(9Z,12Z)/18:4(6Z,9Z,12Z,15Z)); PE(18:2(9Z,12Z)/20:0); PE(18:2(9Z,12Z)/20:1(11Z)); PE(18:2(9Z,12Z)/20:2(11Z,14Z)); PE(18:2(9Z,12Z)/20:3(5Z,8Z,11Z)); PE(18:2(9Z,12Z)/20:3(8Z,11Z,14Z)); PE(18:2(9Z,12Z)/20:4(5Z,8Z,11Z,14Z)); PE(18:2(9Z,12Z)/20:4(8Z,11Z,14Z,17Z)); PE(18:2(9Z,12Z)/20:5(5Z,8Z,11Z,14Z,17Z)); PE(18:2(9Z,12Z)/22:0); PE(18:2(9Z,12Z)/22:1(13Z)); PE(18:2(9Z,12Z)/22:2(13Z,16Z)); PE(18:2(9Z,12Z)/22:4(7Z,10Z,13Z,16Z)); PE(18:2(9Z,12Z)/22:5(4Z,7Z,10Z,13Z,16Z)); PE(18:2(9Z,12Z)/22:5(7Z,10Z,13Z,16Z,19Z)); PE(18:2(9Z,12Z)/22:6(4Z,7Z,10Z,13Z,16Z,19Z)); PE(18:2(9Z,12Z)/24:0); PE(18:2(9Z,12Z)/24:1(15Z)); PE(18:2(9Z,12Z)/P-16:0); PE(18:2(9Z,12Z)/P-18:0); PE(18:2(9Z,12Z)/P-18:1(11Z)); PE(18:2(9Z,12Z)/P-18:1(9Z)); PE(18:3(6Z,9Z,12Z)/14:0); PE(18:3(6Z,9Z,12Z)/14:1(9Z)); PE(18:3(6Z,9Z,12Z)/15:0); PE(18:3(6Z,9Z,12Z)/16:0); PE(18:3(6Z,9Z,12Z)/16:1(9Z)); PE(18:3(6Z,9Z,12Z)/18:0); PE(18:3(6Z,9Z,12Z)/18:1(11Z)); PE(18:3(6Z,9Z,12Z)/18:1(9Z)); PE(18:3(6Z,9Z,12Z)/18:2(9Z,12Z)); PE(18:3(6Z,9Z,12Z)/18:3(6Z,9Z,12Z)); PE(18:3(6Z,9Z,12Z)/18:3(9Z,12Z,15Z)); PE(18:3(6Z,9Z,12Z)/18:4(6Z,9Z,12Z,15Z)); PE(18:3(6Z,9Z,12Z)/20:0); PE(18:3(6Z,9Z,12Z)/20:1(11Z)); PE(18:3(6Z,9Z,12Z)/20:2(11Z,14Z)); PE(18:3(6Z,9Z,12Z)/20:3(5Z,8Z,11Z)); PE(18:3(6Z,9Z,12Z)/20:3(8Z,11Z,14Z)); PE(18:3(6Z,9Z,12Z)/20:4(5Z,8Z,11Z,14Z)); PE(18:3(6Z,9Z,12Z)/20:4(8Z,11Z,14Z,17Z)); PE(18:3(6Z,9Z,12Z)/20:5(5Z,8Z,11Z,14Z,17Z)); PE(18:3(6Z,9Z,12Z)/22:0); PE(18:3(6Z,9Z,12Z)/22:1(13Z)); PE(18:3(6Z,9Z,12Z)/22:2(13Z,16Z)); PE(18:3(6Z,9Z,12Z)/22:4(7Z,10Z,13Z,16Z)); PE(18:3(6Z,9Z,12Z)/22:5(4Z,7Z,10Z,13Z,16Z)); PE(18:3(6Z,9Z,12Z)/22:5(7Z,10Z,13Z,16Z,19Z)); PE(18:3(6Z,9Z,12Z)/22:6(4Z,7Z,10Z,13Z,16Z,19Z)); PE(18:3(6Z,9Z,12Z)/24:0); PE(18:3(6Z,9Z,12Z)/24:1(15Z)); PE(18:3(6Z,9Z,12Z)/P-16:0); PE(18:3(6Z,9Z,12Z)/P-18:0); PE(18:3(6Z,9Z,12Z)/P-18:1(11Z)); PE(18:3(6Z,9Z,12Z)/P-18:1(9Z)); PE(18:3(9Z,12Z,15Z)/14:0); PE(18:3(9Z,12Z,15Z)/14:1(9Z)); PE(18:3(9Z,12Z,15Z)/15:0); PE(18:3(9Z,12Z,15Z)/16:0); PE(18:3(9Z,12Z,15Z)/16:1(9Z)); PE(18:3(9Z,12Z,15Z)/18:0); PE(18:3(9Z,12Z,15Z)/18:1(11Z)); PE(18:3(9Z,12Z,15Z)/18:1(9Z)); PE(18:3(9Z,12Z,15Z)/18:2(9Z,12Z)); PE(18:3(9Z,12Z,15Z)/18:3(6Z,9Z,12Z)); PE(18:3(9Z,12Z,15Z)/18:3(9Z,12Z,15Z)); PE(18:3(9Z,12Z,15Z)/18:4(6Z,9Z,12Z,15Z)); PE(18:3(9Z,12Z,15Z)/20:0); PE(18:3(9Z,12Z,15Z)/20:1(11Z)); PE(18:3(9Z,12Z,15Z)/20:2(11Z,14Z)); PE(18:3(9Z,12Z,15Z)/20:3(5Z,8Z,11Z)); PE(18:3(9Z,12Z,15Z)/20:3(8Z,11Z,14Z)); PE(18:3(9Z,12Z,15Z)/20:4(5Z,8Z,11Z,14Z)); PE(18:3(9Z,12Z,15Z)/20:4(8Z,11Z,14Z,17Z)); PE(18:3(9Z,12Z,15Z)/20:5(5Z,8Z,11Z,14Z,17Z)); PE(18:3(9Z,12Z,15Z)/22:0); PE(18:3(9Z,12Z,15Z)/22:1(13Z)); PE(18:3(9Z,12Z,15Z)/22:2(13Z,16Z)); PE(18:3(9Z,12Z,15Z)/22:4(7Z,10Z,13Z,16Z)); PE(18:3(9Z,12Z,15Z)/22:5(4Z,7Z,10Z,13Z,16Z)); PE(18:3(9Z,12Z,15Z)/22:5(7Z,10Z,13Z,16Z,19Z)); PE(18:3(9Z,12Z,15Z)/22:6(4Z,7Z,10Z,13Z,16Z,19Z)); PE(18:3(9Z,12Z,15Z)/24:0); PE(18:3(9Z,12Z,15Z)/24:1(15Z)); PE(18:3(9Z,12Z,15Z)/P-16:0); PE(18:3(9Z,12Z,15Z)/P-18:0); PE(18:3(9Z,12Z,15Z)/P-18:1(11Z)); PE(18:3(9Z,12Z,15Z)/P-18:1(9Z)); PE(18:4(6Z,9Z,12Z,15Z)/14:0); PE(18:4(6Z,9Z,12Z,15Z)/14:1(9Z)); PE(18:4(6Z,9Z,12Z,15Z)/15:0); PE(18:4(6Z,9Z,12Z,15Z)/16:0); PE(18:4(6Z,9Z,12Z,15Z)/16:1(9Z)); PE(18:4(6Z,9Z,12Z,15Z)/18:0); PE(18:4(6Z,9Z,12Z,15Z)/18:1(11Z)); PE(18:4(6Z,9Z,12Z,15Z)/18:1(9Z)); PE(18:4(6Z,9Z,12Z,15Z)/18:2(9Z,12Z)); PE(18:4(6Z,9Z,12Z,15Z)/18:3(6Z,9Z,12Z)); PE(18:4(6Z,9Z,12Z,15Z)/18:3(9Z,12Z,15Z)); PE(18:4(6Z,9Z,12Z,15Z)/18:4(6Z,9Z,12Z,15Z)); PE(18:4(6Z,9Z,12Z,15Z)/20:0); PE(18:4(6Z,9Z,12Z,15Z)/20:1(11Z)); PE(18:4(6Z,9Z,12Z,15Z)/20:2(11Z,14Z)); PE(18:4(6Z,9Z,12Z,15Z)/20:3(5Z,8Z,11Z)); PE(18:4(6Z,9Z,12Z,15Z)/20:3(8Z,11Z,14Z)); PE(18:4(6Z,9Z,12Z,15Z)/20:4(5Z,8Z,11Z,14Z)); PE(18:4(6Z,9Z,12Z,15Z)/20:4(8Z,11Z,14Z,17Z)); PE(18:4(6Z,9Z,12Z,15Z)/20:5(5Z,8Z,11Z,14Z,17Z)); PE(18:4(6Z,9Z,12Z,15Z)/22:0); PE(18:4(6Z,9Z,12Z,15Z)/22:1(13Z)); PE(18:4(6Z,9Z,12Z,15Z)/22:2(13Z,16Z)); PE(18:4(6Z,9Z,12Z,15Z)/22:4(7Z,10Z,13Z,16Z)); PE(18:4(6Z,9Z,12Z,15Z)/22:5(4Z,7Z,10Z,13Z,16Z)); PE(18:4(6Z,9Z,12Z,15Z)/22:5(7Z,10Z,13Z,16Z,19Z)); PE(18:4(6Z,9Z,12Z,15Z)/22:6(4Z,7Z,10Z,13Z,16Z,19Z)); PE(18:4(6Z,9Z,12Z,15Z)/24:0); PE(18:4(6Z,9Z,12Z,15Z)/24:1(15Z)); PE(18:4(6Z,9Z,12Z,15Z)/P-16:0); PE(18:4(6Z,9Z,12Z,15Z)/P-18:0); PE(18:4(6Z,9Z,12Z,15Z)/P-18:1(11Z)); PE(18:4(6Z,9Z,12Z,15Z)/P-18:1(9Z)); PE(20:0/14:0); PE(20:0/14:1(9Z)); PE(20:0/15:0); PE(20:0/16:0); PE(20:0/16:1(9Z)); PE(20:0/18:0); PE(20:0/18:1(11Z)); PE(20:0/18:1(9Z)); PE(20:0/18:2(9Z,12Z)); PE(20:0/18:3(6Z,9Z,12Z)); PE(20:0/18:3(9Z,12Z,15Z)); PE(20:0/18:4(6Z,9Z,12Z,15Z)); PE(20:0/20:0); PE(20:0/20:1(11Z)); PE(20:0/20:2(11Z,14Z)); PE(20:0/20:3(5Z,8Z,11Z)); PE(20:0/20:3(8Z,11Z,14Z)); PE(20:0/20:4(5Z,8Z,11Z,14Z)); PE(20:0/20:4(8Z,11Z,14Z,17Z)); PE(20:0/20:5(5Z,8Z,11Z,14Z,17Z)); PE(20:0/22:0); PE(20:0/22:1(13Z)); PE(20:0/22:2(13Z,16Z)); PE(20:0/22:4(7Z,10Z,13Z,16Z)); PE(20:0/22:5(4Z,7Z,10Z,13Z,16Z)); PE(20:0/22:5(7Z,10Z,13Z,16Z,19Z)); PE(20:0/22:6(4Z,7Z,10Z,13Z,16Z,19Z)); PE(20:0/24:0); PE(20:0/24:1(15Z)); PE(20:0/P-16:0); PE(20:0/P-18:0); PE(20:0/P-18:1(11Z)); PE(20:0/P-18:1(9Z)); PE(20:1(11Z)/14:0); PE(20:1(11Z)/14:1(9Z)); PE(20:1(11Z)/15:0); PE(20:1(11Z)/16:0); PE(20:1(11Z)/16:1(9Z)); PE(20:1(11Z)/18:0); PE(20:1(11Z)/18:1(11Z)); PE(20:1(11Z)/18:1(9Z)); PE(20:1(11Z)/18:2(9Z,12Z)); PE(20:1(11Z)/18:3(6Z,9Z,12Z)); PE(20:1(11Z)/18:3(9Z,12Z,15Z)); PE(20:1(11Z)/18:4(6Z,9Z,12Z,15Z)); PE(20:1(11Z)/20:0); PE(20:1(11Z)/20:1(11Z)); PE(20:1(11Z)/20:2(11Z,14Z)); PE(20:1(11Z)/20:3(5Z,8Z,11Z)); PE(20:1(11Z)/20:3(8Z,11Z,14Z)); PE(20:1(11Z)/20:4(5Z,8Z,11Z,14Z)); PE(20:1(11Z)/20:4(8Z,11Z,14Z,17Z)); PE(20:1(11Z)/20:5(5Z,8Z,11Z,14Z,17Z)); PE(20:1(11Z)/22:0); PE(20:1(11Z)/22:1(13Z)); PE(20:1(11Z)/22:2(13Z,16Z)); PE(20:1(11Z)/22:4(7Z,10Z,13Z,16Z)); PE(20:1(11Z)/22:5(4Z,7Z,10Z,13Z,16Z)); PE(20:1(11Z)/22:5(7Z,10Z,13Z,16Z,19Z)); PE(20:1(11Z)/22:6(4Z,7Z,10Z,13Z,16Z,19Z)); PE(20:1(11Z)/24:0); PE(20:1(11Z)/24:1(15Z)); PE(20:1(11Z)/P-16:0); PE(20:1(11Z)/P-18:0); PE(20:1(11Z)/P-18:1(11Z)); PE(20:1(11Z)/P-18:1(9Z)); PE(20:2(11Z,14Z)/14:0); PE(20:2(11Z,14Z)/14:1(9Z)); PE(20:2(11Z,14Z)/15:0); PE(20:2(11Z,14Z)/16:0); PE(20:2(11Z,14Z)/16:1(9Z)); PE(20:2(11Z,14Z)/18:0); PE(20:2(11Z,14Z)/18:1(11Z)); PE(20:2(11Z,14Z)/18:1(9Z)); PE(20:2(11Z,14Z)/18:2(9Z,12Z)); PE(20:2(11Z,14Z)/18:3(6Z,9Z,12Z)); PE(20:2(11Z,14Z)/18:3(9Z,12Z,15Z)); PE(20:2(11Z,14Z)/18:4(6Z,9Z,12Z,15Z)); PE(20:2(11Z,14Z)/20:0); PE(20:2(11Z,14Z)/20:1(11Z)); PE(20:2(11Z,14Z)/20:2(11Z,14Z)); PE(20:2(11Z,14Z)/20:3(5Z,8Z,11Z)); PE(20:2(11Z,14Z)/20:3(8Z,11Z,14Z)); PE(20:2(11Z,14Z)/20:4(5Z,8Z,11Z,14Z)); PE(20:2(11Z,14Z)/20:4(8Z,11Z,14Z,17Z)); PE(20:2(11Z,14Z)/20:5(5Z,8Z,11Z,14Z,17Z)); PE(20:2(11Z,14Z)/22:0); PE(20:2(11Z,14Z)/22:1(13Z)); PE(20:2(11Z,14Z)/22:2(13Z,16Z)); PE(20:2(11Z,14Z)/22:4(7Z,10Z,13Z,16Z)); PE(20:2(11Z,14Z)/22:5(4Z,7Z,10Z,13Z,16Z)); PE(20:2(11Z,14Z)/22:5(7Z,10Z,13Z,16Z,19Z)); PE(20:2(11Z,14Z)/22:6(4Z,7Z,10Z,13Z,16Z,19Z)); PE(20:2(11Z,14Z)/24:0); PE(20:2(11Z,14Z)/24:1(15Z)); PE(20:2(11Z,14Z)/P-16:0); PE(20:2(11Z,14Z)/P-18:0); PE(20:2(11Z,14Z)/P-18:1(11Z)); PE(20:2(11Z,14Z)/P-18:1(9Z)); PE(20:3(5Z,8Z,11Z)/14:0); PE(20:3(5Z,8Z,11Z)/14:1(9Z)); PE(20:3(5Z,8Z,11Z)/15:0); PE(20:3(5Z,8Z,11Z)/16:0); PE(20:3(5Z,8Z,11Z)/16:1(9Z)); PE(20:3(5Z,8Z,11Z)/18:0); PE(20:3(5Z,8Z,11Z)/18:1(11Z)); PE(20:3(5Z,8Z,11Z)/18:1(9Z)); PE(20:3(5Z,8Z,11Z)/18:2(9Z,12Z)); PE(20:3(5Z,8Z,11Z)/18:3(6Z,9Z,12Z)); PE(20:3(5Z,8Z,11Z)/18:3(9Z,12Z,15Z)); PE(20:3(5Z,8Z,11Z)/18:4(6Z,9Z,12Z,15Z)); PE(20:3(5Z,8Z,11Z)/20:0); PE(20:3(5Z,8Z,11Z)/20:1(11Z)); PE(20:3(5Z,8Z,11Z)/20:2(11Z,14Z)); PE(20:3(5Z,8Z,11Z)/20:3(5Z,8Z,11Z)); PE(20:3(5Z,8Z,11Z)/20:3(8Z,11Z,14Z)); PE(20:3(5Z,8Z,11Z)/20:4(5Z,8Z,11Z,14Z)); PE(20:3(5Z,8Z,11Z)/20:4(8Z,11Z,14Z,17Z)); PE(20:3(5Z,8Z,11Z)/20:5(5Z,8Z,11Z,14Z,17Z)); PE(20:3(5Z,8Z,11Z)/22:0); PE(20:3(5Z,8Z,11Z)/22:1(13Z)); PE(20:3(5Z,8Z,11Z)/22:2(13Z,16Z)); PE(20:3(5Z,8Z,11Z)/22:4(7Z,10Z,13Z,16Z)); PE(20:3(5Z,8Z,11Z)/22:5(4Z,7Z,10Z,13Z,16Z)); PE(20:3(5Z,8Z,11Z)/22:5(7Z,10Z,13Z,16Z,19Z)); PE(20:3(5Z,8Z,11Z)/22:6(4Z,7Z,10Z,13Z,16Z,19Z)); PE(20:3(5Z,8Z,11Z)/24:0); PE(20:3(5Z,8Z,11Z)/24:1(15Z)); PE(20:3(5Z,8Z,11Z)/P-16:0); PE(20:3(5Z,8Z,11Z)/P-18:0); PE(20:3(5Z,8Z,11Z)/P-18:1(11Z)); PE(20:3(5Z,8Z,11Z)/P-18:1(9Z)); PE(20:3(8Z,11Z,14Z)/14:0); PE(20:3(8Z,11Z,14Z)/14:1(9Z)); PE(20:3(8Z,11Z,14Z)/15:0); PE(20:3(8Z,11Z,14Z)/16:0); PE(20:3(8Z,11Z,14Z)/16:1(9Z)); PE(20:3(8Z,11Z,14Z)/18:0); PE(20:3(8Z,11Z,14Z)/18:1(11Z)); PE(20:3(8Z,11Z,14Z)/18:1(9Z)); PE(20:3(8Z,11Z,14Z)/18:2(9Z,12Z)); PE(20:3(8Z,11Z,14Z)/18:3(6Z,9Z,12Z)); PE(20:3(8Z,11Z,14Z)/18:3(9Z,12Z,15Z)); PE(20:3(8Z,11Z,14Z)/18:4(6Z,9Z,12Z,15Z)); PE(20:3(8Z,11Z,14Z)/20:0); PE(20:3(8Z,11Z,14Z)/20:1(11Z)); PE(20:3(8Z,11Z,14Z)/20:2(11Z,14Z)); PE(20:3(8Z,11Z,14Z)/20:3(5Z,8Z,11Z)); PE(20:3(8Z,11Z,14Z)/20:3(8Z,11Z,14Z)); PE(20:3(8Z,11Z,14Z)/20:4(5Z,8Z,11Z,14Z)); PE(20:3(8Z,11Z,14Z)/20:4(8Z,11Z,14Z,17Z)); PE(20:3(8Z,11Z,14Z)/20:5(5Z,8Z,11Z,14Z,17Z)); PE(20:3(8Z,11Z,14Z)/22:0); PE(20:3(8Z,11Z,14Z)/22:1(13Z)); PE(20:3(8Z,11Z,14Z)/22:2(13Z,16Z)); PE(20:3(8Z,11Z,14Z)/22:4(7Z,10Z,13Z,16Z)); PE(20:3(8Z,11Z,14Z)/22:5(4Z,7Z,10Z,13Z,16Z)); PE(20:3(8Z,11Z,14Z)/22:5(7Z,10Z,13Z,16Z,19Z)); PE(20:3(8Z,11Z,14Z)/22:6(4Z,7Z,10Z,13Z,16Z,19Z)); PE(20:3(8Z,11Z,14Z)/24:0); PE(20:3(8Z,11Z,14Z)/24:1(15Z)); PE(20:3(8Z,11Z,14Z)/P-16:0); PE(20:3(8Z,11Z,14Z)/P-18:0); PE(20:3(8Z,11Z,14Z)/P-18:1(11Z)); PE(20:3(8Z,11Z,14Z)/P-18:1(9Z)); PE(20:4(5Z,8Z,11Z,14Z)/14:0); PE(20:4(5Z,8Z,11Z,14Z)/14:1(9Z)); PE(20:4(5Z,8Z,11Z,14Z)/15:0); PE(20:4(5Z,8Z,11Z,14Z)/16:0); PE(20:4(5Z,8Z,11Z,14Z)/16:1(9Z)); PE(20:4(5Z,8Z,11Z,14Z)/18:0); PE(20:4(5Z,8Z,11Z,14Z)/18:1(11Z)); PE(20:4(5Z,8Z,11Z,14Z)/18:1(9Z)); PE(20:4(5Z,8Z,11Z,14Z)/18:2(9Z,12Z)); PE(20:4(5Z,8Z,11Z,14Z)/18:3(6Z,9Z,12Z)); PE(20:4(5Z,8Z,11Z,14Z)/18:3(9Z,12Z,15Z)); PE(20:4(5Z,8Z,11Z,14Z)/18:4(6Z,9Z,12Z,15Z)); PE(20:4(5Z,8Z,11Z,14Z)/20:0); PE(20:4(5Z,8Z,11Z,14Z)/20:1(11Z)); PE(20:4(5Z,8Z,11Z,14Z)/20:2(11Z,14Z)); PE(20:4(5Z,8Z,11Z,14Z)/20:3(5Z,8Z,11Z)); PE(20:4(5Z,8Z,11Z,14Z)/20:3(8Z,11Z,14Z)); PE(20:4(5Z,8Z,11Z,14Z)/20:4(5Z,8Z,11Z,14Z)); PE(20:4(5Z,8Z,11Z,14Z)/20:4(8Z,11Z,14Z,17Z)); PE(20:4(5Z,8Z,11Z,14Z)/20:5(5Z,8Z,11Z,14Z,17Z)); PE(20:4(5Z,8Z,11Z,14Z)/22:0); PE(20:4(5Z,8Z,11Z,14Z)/22:1(13Z)); PE(20:4(5Z,8Z,11Z,14Z)/22:2(13Z,16Z)); PE(20:4(5Z,8Z,11Z,14Z)/22:4(7Z,10Z,13Z,16Z)); PE(20:4(5Z,8Z,11Z,14Z)/22:5(4Z,7Z,10Z,13Z,16Z)); PE(20:4(5Z,8Z,11Z,14Z)/22:5(7Z,10Z,13Z,16Z,19Z)); PE(20:4(5Z,8Z,11Z,14Z)/22:6(4Z,7Z,10Z,13Z,16Z,19Z)); PE(20:4(5Z,8Z,11Z,14Z)/24:0); PE(20:4(5Z,8Z,11Z,14Z)/24:1(15Z)); PE(20:4(5Z,8Z,11Z,14Z)/P-16:0); PE(20:4(5Z,8Z,11Z,14Z)/P-18:0); PE(20:4(5Z,8Z,11Z,14Z)/P-18:1(11Z)); PE(20:4(5Z,8Z,11Z,14Z)/P-18:1(9Z)); PE(20:4(8Z,11Z,14Z,17Z)/14:0); PE(20:4(8Z,11Z,14Z,17Z)/14:1(9Z)); PE(20:4(8Z,11Z,14Z,17Z)/15:0); PE(20:4(8Z,11Z,14Z,17Z)/16:0); PE(20:4(8Z,11Z,14Z,17Z)/16:1(9Z)); PE(20:4(8Z,11Z,14Z,17Z)/18:0); PE(20:4(8Z,11Z,14Z,17Z)/18:1(11Z)); PE(20:4(8Z,11Z,14Z,17Z)/18:1(9Z)); PE(20:4(8Z,11Z,14Z,17Z)/18:2(9Z,12Z)); PE(20:4(8Z,11Z,14Z,17Z)/18:3(6Z,9Z,12Z)); PE(20:4(8Z,11Z,14Z,17Z)/18:3(9Z,12Z,15Z)); PE(20:4(8Z,11Z,14Z,17Z)/18:4(6Z,9Z,12Z,15Z)); PE(20:4(8Z,11Z,14Z,17Z)/20:0); PE(20:4(8Z,11Z,14Z,17Z)/20:1(11Z)); PE(20:4(8Z,11Z,14Z,17Z)/20:2(11Z,14Z)); PE(20:4(8Z,11Z,14Z,17Z)/20:3(5Z,8Z,11Z)); PE(20:4(8Z,11Z,14Z,17Z)/20:3(8Z,11Z,14Z)); PE(20:4(8Z,11Z,14Z,17Z)/20:4(5Z,8Z,11Z,14Z)); PE(20:4(8Z,11Z,14Z,17Z)/20:4(8Z,11Z,14Z,17Z)); PE(20:4(8Z,11Z,14Z,17Z)/20:5(5Z,8Z,11Z,14Z,17Z)); PE(20:4(8Z,11Z,14Z,17Z)/22:0); PE(20:4(8Z,11Z,14Z,17Z)/22:1(13Z)); PE(20:4(8Z,11Z,14Z,17Z)/22:2(13Z,16Z)); PE(20:4(8Z,11Z,14Z,17Z)/22:4(7Z,10Z,13Z,16Z)); PE(20:4(8Z,11Z,14Z,17Z)/22:5(4Z,7Z,10Z,13Z,16Z)); PE(20:4(8Z,11Z,14Z,17Z)/22:5(7Z,10Z,13Z,16Z,19Z)); PE(20:4(8Z,11Z,14Z,17Z)/22:6(4Z,7Z,10Z,13Z,16Z,19Z)); PE(20:4(8Z,11Z,14Z,17Z)/24:0); PE(20:4(8Z,11Z,14Z,17Z)/24:1(15Z)); PE(20:4(8Z,11Z,14Z,17Z)/P-16:0); PE(20:4(8Z,11Z,14Z,17Z)/P-18:0); PE(20:4(8Z,11Z,14Z,17Z)/P-18:1(11Z)); PE(20:4(8Z,11Z,14Z,17Z)/P-18:1(9Z)); PE(20:5(5Z,8Z,11Z,14Z,17Z)/14:0); PE(20:5(5Z,8Z,11Z,14Z,17Z)/14:1(9Z)); PE(20:5(5Z,8Z,11Z,14Z,17Z)/15:0); PE(20:5(5Z,8Z,11Z,14Z,17Z)/16:0); PE(20:5(5Z,8Z,11Z,14Z,17Z)/16:1(9Z)); PE(20:5(5Z,8Z,11Z,14Z,17Z)/18:0); PE(20:5(5Z,8Z,11Z,14Z,17Z)/18:1(11Z)); PE(20:5(5Z,8Z,11Z,14Z,17Z)/18:1(9Z)); PE(20:5(5Z,8Z,11Z,14Z,17Z)/18:2(9Z,12Z)); PE(20:5(5Z,8Z,11Z,14Z,17Z)/18:3(6Z,9Z,12Z)); PE(20:5(5Z,8Z,11Z,14Z,17Z)/18:3(9Z,12Z,15Z)); PE(20:5(5Z,8Z,11Z,14Z,17Z)/18:4(6Z,9Z,12Z,15Z)); PE(20:5(5Z,8Z,11Z,14Z,17Z)/20:0); PE(20:5(5Z,8Z,11Z,14Z,17Z)/20:1(11Z)); PE(20:5(5Z,8Z,11Z,14Z,17Z)/20:2(11Z,14Z)); PE(20:5(5Z,8Z,11Z,14Z,17Z)/20:3(5Z,8Z,11Z)); PE(20:5(5Z,8Z,11Z,14Z,17Z)/20:3(8Z,11Z,14Z)); PE(20:5(5Z,8Z,11Z,14Z,17Z)/20:4(5Z,8Z,11Z,14Z)); PE(20:5(5Z,8Z,11Z,14Z,17Z)/20:4(8Z,11Z,14Z,17Z)); PE(20:5(5Z,8Z,11Z,14Z,17Z)/20:5(5Z,8Z,11Z,14Z,17Z)); PE(20:5(5Z,8Z,11Z,14Z,17Z)/22:0); PE(20:5(5Z,8Z,11Z,14Z,17Z)/22:1(13Z)); PE(20:5(5Z,8Z,11Z,14Z,17Z)/22:2(13Z,16Z)); PE(20:5(5Z,8Z,11Z,14Z,17Z)/22:4(7Z,10Z,13Z,16Z)); PE(20:5(5Z,8Z,11Z,14Z,17Z)/22:5(4Z,7Z,10Z,13Z,16Z)); PE(20:5(5Z,8Z,11Z,14Z,17Z)/22:5(7Z,10Z,13Z,16Z,19Z)); PE(20:5(5Z,8Z,11Z,14Z,17Z)/22:6(4Z,7Z,10Z,13Z,16Z,19Z)); PE(20:5(5Z,8Z,11Z,14Z,17Z)/24:0); PE(20:5(5Z,8Z,11Z,14Z,17Z)/24:1(15Z)); PE(20:5(5Z,8Z,11Z,14Z,17Z)/P-16:0); PE(20:5(5Z,8Z,11Z,14Z,17Z)/P-18:0); PE(20:5(5Z,8Z,11Z,14Z,17Z)/P-18:1(11Z)); PE(20:5(5Z,8Z,11Z,14Z,17Z)/P-18:1(9Z)); PE(22:0/14:0); PE(22:0/14:1(9Z)); PE(22:0/15:0); PE(22:0/16:0); PE(22:0/16:1(9Z)); PE(22:0/18:0); PE(22:0/18:1(11Z)); PE(22:0/18:1(9Z)); PE(22:0/18:2(9Z,12Z)); PE(22:0/18:3(6Z,9Z,12Z)); PE(22:0/18:3(9Z,12Z,15Z)); PE(22:0/18:4(6Z,9Z,12Z,15Z)); PE(22:0/20:0); PE(22:0/20:1(11Z)); PE(22:0/20:2(11Z,14Z)); PE(22:0/20:3(5Z,8Z,11Z)); PE(22:0/20:3(8Z,11Z,14Z)); PE(22:0/20:4(5Z,8Z,11Z,14Z)); PE(22:0/20:4(8Z,11Z,14Z,17Z)); PE(22:0/20:5(5Z,8Z,11Z,14Z,17Z)); PE(22:0/22:0); PE(22:0/22:1(13Z)); PE(22:0/22:2(13Z,16Z)); PE(22:0/22:4(7Z,10Z,13Z,16Z)); PE(22:0/22:5(4Z,7Z,10Z,13Z,16Z)); PE(22:0/22:5(7Z,10Z,13Z,16Z,19Z)); PE(22:0/22:6(4Z,7Z,10Z,13Z,16Z,19Z)); PE(22:0/24:0); PE(22:0/24:1(15Z)); PE(22:0/P-16:0); PE(22:0/P-18:0); PE(22:0/P-18:1(11Z)); PE(22:0/P-18:1(9Z)); PE(22:1(13Z)/14:0); PE(22:1(13Z)/14:1(9Z)); PE(22:1(13Z)/15:0); PE(22:1(13Z)/16:0); PE(22:1(13Z)/16:1(9Z)); PE(22:1(13Z)/18:0); PE(22:1(13Z)/18:1(11Z)); PE(22:1(13Z)/18:1(9Z)); PE(22:1(13Z)/18:2(9Z,12Z)); PE(22:1(13Z)/18:3(6Z,9Z,12Z)); PE(22:1(13Z)/18:3(9Z,12Z,15Z)); PE(22:1(13Z)/18:4(6Z,9Z,12Z,15Z)); PE(22:1(13Z)/20:0); PE(22:1(13Z)/20:1(11Z)); PE(22:1(13Z)/20:2(11Z,14Z)); PE(22:1(13Z)/20:3(5Z,8Z,11Z)); PE(22:1(13Z)/20:3(8Z,11Z,14Z)); PE(22:1(13Z)/20:4(5Z,8Z,11Z,14Z)); PE(22:1(13Z)/20:4(8Z,11Z,14Z,17Z)); PE(22:1(13Z)/20:5(5Z,8Z,11Z,14Z,17Z)); PE(22:1(13Z)/22:0); PE(22:1(13Z)/22:1(13Z)); PE(22:1(13Z)/22:2(13Z,16Z)); PE(22:1(13Z)/22:4(7Z,10Z,13Z,16Z)); PE(22:1(13Z)/22:5(4Z,7Z,10Z,13Z,16Z)); PE(22:1(13Z)/22:5(7Z,10Z,13Z,16Z,19Z)); PE(22:1(13Z)/22:6(4Z,7Z,10Z,13Z,16Z,19Z)); PE(22:1(13Z)/24:0); PE(22:1(13Z)/24:1(15Z)); PE(22:1(13Z)/P-16:0); PE(22:1(13Z)/P-18:0); PE(22:1(13Z)/P-18:1(11Z)); PE(22:1(13Z)/P-18:1(9Z)); PE(22:2(13Z,16Z)/14:0); PE(22:2(13Z,16Z)/14:1(9Z)); PE(22:2(13Z,16Z)/15:0); PE(22:2(13Z,16Z)/16:0); PE(22:2(13Z,16Z)/16:1(9Z)); PE(22:2(13Z,16Z)/18:0); PE(22:2(13Z,16Z)/18:1(11Z)); PE(22:2(13Z,16Z)/18:1(9Z)); PE(22:2(13Z,16Z)/18:2(9Z,12Z)); PE(22:2(13Z,16Z)/18:3(6Z,9Z,12Z)); PE(22:2(13Z,16Z)/18:3(9Z,12Z,15Z)); PE(22:2(13Z,16Z)/18:4(6Z,9Z,12Z,15Z)); PE(22:2(13Z,16Z)/20:0); PE(22:2(13Z,16Z)/20:1(11Z)); PE(22:2(13Z,16Z)/20:2(11Z,14Z)); PE(22:2(13Z,16Z)/20:3(5Z,8Z,11Z)); PE(22:2(13Z,16Z)/20:3(8Z,11Z,14Z)); PE(22:2(13Z,16Z)/20:4(5Z,8Z,11Z,14Z)); PE(22:2(13Z,16Z)/20:4(8Z,11Z,14Z,17Z)); PE(22:2(13Z,16Z)/20:5(5Z,8Z,11Z,14Z,17Z)); PE(22:2(13Z,16Z)/22:0); PE(22:2(13Z,16Z)/22:1(13Z)); PE(22:2(13Z,16Z)/22:2(13Z,16Z)); PE(22:2(13Z,16Z)/22:4(7Z,10Z,13Z,16Z)); PE(22:2(13Z,16Z)/22:5(4Z,7Z,10Z,13Z,16Z)); PE(22:2(13Z,16Z)/22:5(7Z,10Z,13Z,16Z,19Z)); PE(22:2(13Z,16Z)/22:6(4Z,7Z,10Z,13Z,16Z,19Z)); PE(22:2(13Z,16Z)/24:0); PE(22:2(13Z,16Z)/24:1(15Z)); PE(22:2(13Z,16Z)/P-16:0); PE(22:2(13Z,16Z)/P-18:0); PE(22:2(13Z,16Z)/P-18:1(11Z)); PE(22:2(13Z,16Z)/P-18:1(9Z)); PE(22:4(7Z,10Z,13Z,16Z)/14:0); PE(22:4(7Z,10Z,13Z,16Z)/14:1(9Z)); PE(22:4(7Z,10Z,13Z,16Z)/15:0); PE(22:4(7Z,10Z,13Z,16Z)/16:0); PE(22:4(7Z,10Z,13Z,16Z)/16:1(9Z)); PE(22:4(7Z,10Z,13Z,16Z)/18:0); PE(22:4(7Z,10Z,13Z,16Z)/18:1(11Z)); PE(22:4(7Z,10Z,13Z,16Z)/18:1(9Z)); PE(22:4(7Z,10Z,13Z,16Z)/18:2(9Z,12Z)); PE(22:4(7Z,10Z,13Z,16Z)/18:3(6Z,9Z,12Z)); PE(22:4(7Z,10Z,13Z,16Z)/18:3(9Z,12Z,15Z)); PE(22:4(7Z,10Z,13Z,16Z)/18:4(6Z,9Z,12Z,15Z)); PE(22:4(7Z,10Z,13Z,16Z)/20:0); PE(22:4(7Z,10Z,13Z,16Z)/20:1(11Z)); PE(22:4(7Z,10Z,13Z,16Z)/20:2(11Z,14Z)); PE(22:4(7Z,10Z,13Z,16Z)/20:3(5Z,8Z,11Z)); PE(22:4(7Z,10Z,13Z,16Z)/20:4(5Z,8Z,11Z,14Z)); PE(22:4(7Z,10Z,13Z,16Z)/20:4(8Z,11Z,14Z,17Z)); PE(22:4(7Z,10Z,13Z,16Z)/20:5(5Z,8Z,11Z,14Z,17Z)); PE(22:4(7Z,10Z,13Z,16Z)/22:0); PE(22:4(7Z,10Z,13Z,16Z)/22:1(13Z)); PE(22:4(7Z,10Z,13Z,16Z)/22:2(13Z,16Z)); PE(22:4(7Z,10Z,13Z,16Z)/22:4(7Z,10Z,13Z,16Z)); PE(22:4(7Z,10Z,13Z,16Z)/22:5(4Z,7Z,10Z,13Z,16Z)); PE(22:4(7Z,10Z,13Z,16Z)/22:5(7Z,10Z,13Z,16Z,19Z)); PE(22:4(7Z,10Z,13Z,16Z)/22:6(4Z,7Z,10Z,13Z,16Z,19Z)); PE(22:4(7Z,10Z,13Z,16Z)/24:0); PE(22:4(7Z,10Z,13Z,16Z)/24:1(15Z)); PE(22:4(7Z,10Z,13Z,16Z)/20:3(8Z,11Z,14Z)); PE(22:4(7Z,10Z,13Z,16Z)/P-16:0); PE(22:4(7Z,10Z,13Z,16Z)/P-18:0); PE(22:4(7Z,10Z,13Z,16Z)/P-18:1(11Z)); PE(22:4(7Z,10Z,13Z,16Z)/P-18:1(9Z)); PE(22:5(4Z,7Z,10Z,13Z,16Z)/14:0); PE(22:5(4Z,7Z,10Z,13Z,16Z)/14:1(9Z)); PE(22:5(4Z,7Z,10Z,13Z,16Z)/15:0); PE(22:5(4Z,7Z,10Z,13Z,16Z)/16:0); PE(22:5(4Z,7Z,10Z,13Z,16Z)/16:1(9Z)); PE(22:5(4Z,7Z,10Z,13Z,16Z)/18:0); PE(22:5(4Z,7Z,10Z,13Z,16Z)/18:1(11Z)); PE(22:5(4Z,7Z,10Z,13Z,16Z)/18:1(9Z)); PE(22:5(4Z,7Z,10Z,13Z,16Z)/18:2(9Z,12Z)); PE(22:5(4Z,7Z,10Z,13Z,16Z)/18:3(6Z,9Z,12Z)); PE(22:5(4Z,7Z,10Z,13Z,16Z)/18:3(9Z,12Z,15Z)); PE(22:5(4Z,7Z,10Z,13Z,16Z)/18:4(6Z,9Z,12Z,15Z)); PE(22:5(4Z,7Z,10Z,13Z,16Z)/20:0); PE(22:5(4Z,7Z,10Z,13Z,16Z)/20:1(11Z)); PE(22:5(4Z,7Z,10Z,13Z,16Z)/20:2(11Z,14Z)); PE(22:5(4Z,7Z,10Z,13Z,16Z)/20:3(5Z,8Z,11Z)); PE(22:5(4Z,7Z,10Z,13Z,16Z)/20:3(8Z,11Z,14Z)); PE(22:5(4Z,7Z,10Z,13Z,16Z)/20:4(5Z,8Z,11Z,14Z)); PE(22:5(4Z,7Z,10Z,13Z,16Z)/20:4(8Z,11Z,14Z,17Z)); PE(22:5(4Z,7Z,10Z,13Z,16Z)/20:5(5Z,8Z,11Z,14Z,17Z)); PE(22:5(4Z,7Z,10Z,13Z,16Z)/22:0); PE(22:5(4Z,7Z,10Z,13Z,16Z)/22:1(13Z)); PE(22:5(4Z,7Z,10Z,13Z,16Z)/22:2(13Z,16Z)); PE(22:5(4Z,7Z,10Z,13Z,16Z)/22:4(7Z,10Z,13Z,16Z)); PE(22:5(4Z,7Z,10Z,13Z,16Z)/22:5(4Z,7Z,10Z,13Z,16Z)); PE(22:5(4Z,7Z,10Z,13Z,16Z)/22:5(7Z,10Z,13Z,16Z,19Z)); PE(22:5(4Z,7Z,10Z,13Z,16Z)/22:6(4Z,7Z,10Z,13Z,16Z,19Z)); PE(22:5(4Z,7Z,10Z,13Z,16Z)/24:0); PE(22:5(4Z,7Z,10Z,13Z,16Z)/24:1(15Z)); PE(22:5(4Z,7Z,10Z,13Z,16Z)/P-16:0); PE(22:5(4Z,7Z,10Z,13Z,16Z)/P-18:0); PE(22:5(4Z,7Z,10Z,13Z,16Z)/P-18:1(11Z)); PE(22:5(4Z,7Z,10Z,13Z,16Z)/P-18:1(9Z)); PE(22:5(7Z,10Z,13Z,16Z,19Z)/14:0); PE(22:5(7Z,10Z,13Z,16Z,19Z)/14:1(9Z)); PE(22:5(7Z,10Z,13Z,16Z,19Z)/15:0); PE(22:5(7Z,10Z,13Z,16Z,19Z)/16:0); PE(22:5(7Z,10Z,13Z,16Z,19Z)/16:1(9Z)); PE(22:5(7Z,10Z,13Z,16Z,19Z)/18:0); PE(22:5(7Z,10Z,13Z,16Z,19Z)/18:1(11Z)); PE(22:5(7Z,10Z,13Z,16Z,19Z)/18:1(9Z)); PE(22:5(7Z,10Z,13Z,16Z,19Z)/18:2(9Z,12Z)); PE(22:5(7Z,10Z,13Z,16Z,19Z)/18:3(6Z,9Z,12Z)); PE(22:5(7Z,10Z,13Z,16Z,19Z)/18:3(9Z,12Z,15Z)); PE(22:5(7Z,10Z,13Z,16Z,19Z)/18:4(6Z,9Z,12Z,15Z)); PE(22:5(7Z,10Z,13Z,16Z,19Z)/20:0); PE(22:5(7Z,10Z,13Z,16Z,19Z)/20:1(11Z)); PE(22:5(7Z,10Z,13Z,16Z,19Z)/20:2(11Z,14Z)); PE(22:5(7Z,10Z,13Z,16Z,19Z)/20:3(5Z,8Z,11Z)); PE(22:5(7Z,10Z,13Z,16Z,19Z)/20:3(8Z,11Z,14Z)); PE(22:5(7Z,10Z,13Z,16Z,19Z)/20:4(5Z,8Z,11Z,14Z)); PE(22:5(7Z,10Z,13Z,16Z,19Z)/20:4(8Z,11Z,14Z,17Z)); PE(22:5(7Z,10Z,13Z,16Z,19Z)/20:5(5Z,8Z,11Z,14Z,17Z)); PE(22:5(7Z,10Z,13Z,16Z,19Z)/22:0); PE(22:5(7Z,10Z,13Z,16Z,19Z)/22:1(13Z)); PE(22:5(7Z,10Z,13Z,16Z,19Z)/22:2(13Z,16Z)); PE(22:5(7Z,10Z,13Z,16Z,19Z)/22:4(7Z,10Z,13Z,16Z)); PE(22:5(7Z,10Z,13Z,16Z,19Z)/22:5(4Z,7Z,10Z,13Z,16Z)); PE(22:5(7Z,10Z,13Z,16Z,19Z)/22:5(7Z,10Z,13Z,16Z,19Z)); PE(22:5(7Z,10Z,13Z,16Z,19Z)/22:6(4Z,7Z,10Z,13Z,16Z,19Z)); PE(22:5(7Z,10Z,13Z,16Z,19Z)/24:0); PE(22:5(7Z,10Z,13Z,16Z,19Z)/24:1(15Z)); PE(22:5(7Z,10Z,13Z,16Z,19Z)/P-16:0); PE(22:5(7Z,10Z,13Z,16Z,19Z)/P-18:0); PE(22:5(7Z,10Z,13Z,16Z,19Z)/P-18:1(11Z)); PE(22:5(7Z,10Z,13Z,16Z,19Z)/P-18:1(9Z)); PE(22:6(4Z,7Z,10Z,13Z,16Z,19Z)/14:0); PE(22:6(4Z,7Z,10Z,13Z,16Z,19Z)/14:1(9Z)); PE(22:6(4Z,7Z,10Z,13Z,16Z,19Z)/15:0); PE(22:6(4Z,7Z,10Z,13Z,16Z,19Z)/16:0); PE(22:6(4Z,7Z,10Z,13Z,16Z,19Z)/16:1(9Z)); PE(22:6(4Z,7Z,10Z,13Z,16Z,19Z)/18:0); PE(22:6(4Z,7Z,10Z,13Z,16Z,19Z)/18:1(11Z)); PE(22:6(4Z,7Z,10Z,13Z,16Z,19Z)/18:1(9Z)); PE(22:6(4Z,7Z,10Z,13Z,16Z,19Z)/18:2(9Z,12Z)); PE(22:6(4Z,7Z,10Z,13Z,16Z,19Z)/18:3(6Z,9Z,12Z)); PE(22:6(4Z,7Z,10Z,13Z,16Z,19Z)/18:3(9Z,12Z,15Z)); PE(22:6(4Z,7Z,10Z,13Z,16Z,19Z)/18:4(6Z,9Z,12Z,15Z)); PE(22:6(4Z,7Z,10Z,13Z,16Z,19Z)/20:0); PE(22:6(4Z,7Z,10Z,13Z,16Z,19Z)/20:1(11Z)); PE(22:6(4Z,7Z,10Z,13Z,16Z,19Z)/20:2(11Z,14Z)); PE(22:6(4Z,7Z,10Z,13Z,16Z,19Z)/20:3(5Z,8Z,11Z)); PE(22:6(4Z,7Z,10Z,13Z,16Z,19Z)/20:3(8Z,11Z,14Z)); PE(22:6(4Z,7Z,10Z,13Z,16Z,19Z)/20:4(5Z,8Z,11Z,14Z)); PE(22:6(4Z,7Z,10Z,13Z,16Z,19Z)/20:4(8Z,11Z,14Z,17Z)); PE(22:6(4Z,7Z,10Z,13Z,16Z,19Z)/20:5(5Z,8Z,11Z,14Z,17Z)); PE(22:6(4Z,7Z,10Z,13Z,16Z,19Z)/22:0); PE(22:6(4Z,7Z,10Z,13Z,16Z,19Z)/22:1(13Z)); PE(22:6(4Z,7Z,10Z,13Z,16Z,19Z)/22:2(13Z,16Z)); PE(22:6(4Z,7Z,10Z,13Z,16Z,19Z)/22:4(7Z,10Z,13Z,16Z)); PE(22:6(4Z,7Z,10Z,13Z,16Z,19Z)/22:5(4Z,7Z,10Z,13Z,16Z)); PE(22:6(4Z,7Z,10Z,13Z,16Z,19Z)/22:5(7Z,10Z,13Z,16Z,19Z)); PE(22:6(4Z,7Z,10Z,13Z,16Z,19Z)/22:6(4Z,7Z,10Z,13Z,16Z,19Z)); PE(22:6(4Z,7Z,10Z,13Z,16Z,19Z)/24:0); PE(22:6(4Z,7Z,10Z,13Z,16Z,19Z)/24:1(15Z)); PE(22:6(4Z,7Z,10Z,13Z,16Z,19Z)/P-16:0); PE(22:6(4Z,7Z,10Z,13Z,16Z,19Z)/P-18:0); PE(22:6(4Z,7Z,10Z,13Z,16Z,19Z)/P-18:1(11Z)); PE(22:6(4Z,7Z,10Z,13Z,16Z,19Z)/P-18:1(9Z)); PE(24:0/14:0); PE(24:0/14:1(9Z)); PE(24:0/15:0); PE(24:0/16:0); PE(24:0/16:1(9Z)); PE(24:0/18:0); PE(24:0/18:1(11Z)); PE(24:0/18:1(9Z)); PE(24:0/18:2(9Z,12Z)); PE(24:0/18:3(6Z,9Z,12Z)); PE(24:0/18:3(9Z,12Z,15Z)); PE(24:0/18:4(6Z,9Z,12Z,15Z)); PE(24:0/20:0); PE(24:0/20:1(11Z)); PE(24:0/20:2(11Z,14Z)); PE(24:0/20:3(5Z,8Z,11Z)); PE(24:0/20:3(8Z,11Z,14Z)); PE(24:0/20:4(5Z,8Z,11Z,14Z)); PE(24:0/20:4(8Z,11Z,14Z,17Z)); PE(24:0/20:5(5Z,8Z,11Z,14Z,17Z)); PE(24:0/22:0); PE(24:0/22:1(13Z)); PE(24:0/22:2(13Z,16Z)); PE(24:0/22:4(7Z,10Z,13Z,16Z)); PE(24:0/22:5(4Z,7Z,10Z,13Z,16Z)); PE(24:0/22:5(7Z,10Z,13Z,16Z,19Z)); PE(24:0/22:6(4Z,7Z,10Z,13Z,16Z,19Z)); PE(24:0/24:0); PE(24:0/24:1(15Z)); PE(24:0/P-16:0); PE(24:0/P-18:0); PE(24:0/P-18:1(11Z)); PE(24:0/P-18:1(9Z)); PE(24:1(15Z)/14:0); PE(24:1(15Z)/14:1(9Z)); PE(24:1(15Z)/15:0); PE(24:1(15Z)/16:0); PE(24:1(15Z)/16:1(9Z)); PE(24:1(15Z)/18:0); PE(24:1(15Z)/18:1(11Z)); PE(24:1(15Z)/18:1(9Z)); PE(24:1(15Z)/18:2(9Z,12Z)); PE(24:1(15Z)/18:3(6Z,9Z,12Z)); PE(24:1(15Z)/18:3(9Z,12Z,15Z)); PE(24:1(15Z)/18:4(6Z,9Z,12Z,15Z)); PE(24:1(15Z)/20:0); PE(24:1(15Z)/20:1(11Z)); PE(24:1(15Z)/20:2(11Z,14Z)); PE(24:1(15Z)/20:3(5Z,8Z,11Z)); PE(24:1(15Z)/20:3(8Z,11Z,14Z)); PE(24:1(15Z)/20:4(5Z,8Z,11Z,14Z)); PE(24:1(15Z)/20:4(8Z,11Z,14Z,17Z)); PE(24:1(15Z)/20:5(5Z,8Z,11Z,14Z,17Z)); PE(24:1(15Z)/22:0); PE(24:1(15Z)/22:1(13Z)); PE(24:1(15Z)/22:2(13Z,16Z)); PE(24:1(15Z)/22:4(7Z,10Z,13Z,16Z)); PE(24:1(15Z)/22:5(4Z,7Z,10Z,13Z,16Z)); PE(24:1(15Z)/22:5(7Z,10Z,13Z,16Z,19Z)); PE(24:1(15Z)/22:6(4Z,7Z,10Z,13Z,16Z,19Z)); PE(24:1(15Z)/24:0); PE(24:1(15Z)/24:1(15Z)); PE(24:1(15Z)/P-16:0); PE(24:1(15Z)/P-18:0); PE(24:1(15Z)/P-18:1(11Z)); PE(24:1(15Z)/P-18:1(9Z)); PA(16:0/16:0); PA(16:0/18:1(11Z)); PA(16:0/18:1(9Z)); PA(16:0/18:2(9Z,12Z)); PA(18:0/18:2(9Z,12Z)); PA(18:1(11Z)/18:1(11Z)); PA(18:1(11Z)/18:1(9Z)); PA(18:1(9Z)/18:1(11Z)); PA(18:1(9Z)/18:1(9Z)); PC(20:3(8Z,11Z,14Z)/20:1(11Z)); PC(22:1(13Z)/18:1(11Z)); PC(P-16:0/14:0); PC(P-16:0/14:1(9Z)); PC(P-16:0/15:0); PC(P-16:0/16:0); PC(P-16:0/16:1(9Z)); PC(P-16:0/18:0); PC(P-16:0/18:1(11Z)); PC(P-16:0/18:1(9Z)); PC(P-16:0/18:2(9Z,12Z)); PC(P-16:0/18:3(6Z,9Z,12Z)); PC(P-16:0/18:3(9Z,12Z,15Z)); PC(P-16:0/18:4(6Z,9Z,12Z,15Z)); PC(P-16:0/20:0); PC(P-16:0/20:1(11Z)); PC(P-16:0/20:2(11Z,14Z)); PC(P-16:0/20:3(5Z,8Z,11Z)); PC(P-16:0/20:3(8Z,11Z,14Z)); PC(P-16:0/20:4(5Z,8Z,11Z,14Z))

Protein: Probable phospholipid-transporting ATPase IF (gene ATP11B, UniProt Q9Y2G3, HMDBP01485, locus 3q27); also called ATPase IR, ATPase class VI type 11B (part 3 of 22)